AGORA2 Staphylococcus aureus M0892: Inositol phosphate metabolism
Organism: Staphylococcus aureus M0892
3 reactions and 1 gene.

- H2O + 1D-myo-inositol 1-phosphate(2-) → myo-inositol + phosphate in the cytosol. Myo-Inositol 1-Phosphatase (EC 3.1.3.25), encoded by B468_RS09420.
- H2O + 1D-myo-inositol 3-phosphate(2-) → myo-inositol + phosphate in the cytosol. Myo-Inositol 3-Phosphatase (EC 3.1.3.25), encoded by B468_RS09420.
- H2O + 1D-myo-inositol 4-phosphate(2-) → myo-inositol + phosphate in the cytosol. Myo-Inositol 4-Phosphatase (EC 3.1.3.25), encoded by B468_RS09420.